Marino_base (Unsaif/metabolic_modelling_advancements): Vitamins and Cofactor Biosynthesis
Organism: an organism or community that the file does not name
6 reactions and 4 genes.
The model file names no subsystems; reactions are grouped by the subsystem or pathway that their identifiers have in BiGG, VMH, KEGG or MetaCyc, so a group may be only a fragment of its pathway.

- CoA + H2O -> 2 H+ + Pantetheine 4'-phosphate + Adenosine 3',5'-bisphosphate in the cytosol. Acyl Carrier Protein Synthase (EC 3.6.1.-), encoded by WP_014576689.1.
- 4-Amino-5-hydroxymethyl-2-methylpyrimidine + CTP -> 4-Amino-2-methyl-5-phosphomethylpyrimidine + CDP + H+ in the cytosol. Hydroxymethylpyrimidine kinase (CTP), encoded by WP_014575936.1.
- 4-Amino-5-hydroxymethyl-2-methylpyrimidine + UTP -> 4-Amino-2-methyl-5-phosphomethylpyrimidine + H+ + UDP in the cytosol. Hydroxymethylpyrimidine kinase (UTP), encoded by WP_014575936.1.
- 4-Amino-5-hydroxymethyl-2-methylpyrimidine + GTP -> 4-Amino-2-methyl-5-phosphomethylpyrimidine + GDP + H+ in the cytosol. Hydroxymethylpyrimidine kinase (GTP), encoded by WP_014575936.1.
- FADH2 + H+ + 5,10-Methylenetetrahydrofolate -> 5-Methyltetrahydrofolate + FAD in the cytosol. 5,10-methylenetetrahydrofolate reductase (FADH2) (EC 1.7.99.5), encoded by WP_014578018.1.
- D-4'-Phosphopantothenate + CTP + L-Cysteine -> N-((R)-4-Phosphopantothenoyl)-L-cysteine + CDP + H+ + Phosphate in the cytosol. Phosphopantothenate-cysteine ligase (EC 6.3.2.5), encoded by WP_014578509.1.

Genes: WP_014576689.1, WP_014575936.1, WP_014578018.1, WP_014578509.1